One subsystem of AGORA2 Mycobacterium abscessus 5S 0421, a genome-scale metabolic model of Mycobacterium abscessus 5S 0421, version 2.01: 144 reactions and 24 genes.
Reactions are grouped by the subsystem they have in other AGORA2 strains.

1. 1-tetradecanoyl-sn-glycerol 3-phosphate O-acyltransferase (n-C12:0), EC 2.3.1.51
   1-acyl-sn-glycerol 3-phosphate(2-) + Dodecanoyl-ACP (n-C12:0ACP) → acyl carrier protein + 1,2-didodecanoyl-sn-glycerol 3-phosphate  (cytoplasm)
   Genes: HK04_RS0125830 or HK04_RS19855 or HK04_RS02995 or HK04_RS17890 or HK04_RS02990

2. 2-methylbutanoyl-CoA[acyl-carrier-protein] transferase, EC 2.3.1.180
   2-methylbutanoyl-CoA(4-) + acyl carrier protein ⇌ 2-methylbutanoyl-ACP,2-methylbutyryl-ACP + CoA  (cytoplasm)
   Genes: HK04_RS19625 or HK04_RS19480 or HK04_RS20460 or HK04_RS19015

3. 14-methyl-hexa-decanoyl-ACP[acyl-carrier-protein] transferase, EC 2.3.1.180
   14-methyl-hexa-decanoyl-ACP + CoA ⇌ acyl carrier protein + fa12coa,Anteiso-C17:0 CoA Anteisoheptadecanoyl-CoA  (cytoplasm)
   Genes: HK04_RS19480 or HK04_RS19625 or HK04_RS20460 or HK04_RS19015

4. 12-methyl-tetra-decanoyl-ACP[acyl-carrier-protein] transferase, EC 2.3.1.180
   12-methyl-tetra-decanoyl-ACP + CoA ⇌ acyl carrier protein + fa4coa,Anteiso-C15:0 CoA Anteisopentadecanoyl-CoA  (cytoplasm)
   Genes: HK04_RS19015 or HK04_RS20460 or HK04_RS19480 or HK04_RS19625

5. 2-methylpropionyl-CoA[acyl-carrier-protein] transferase, EC 2.3.1.180
   acyl carrier protein + isobutyryl-CoA(4-) ⇌ 2-methylpropionyl-ACP,isobutyryl-ACP + CoA  (cytoplasm)
   Genes: HK04_RS19625 or HK04_RS19480 or HK04_RS20460 or HK04_RS19015

6. 14-methyl-pentadecanoyl-ACP[acyl-carrier-protein] transferase, EC 2.3.1.180
   14-methyl-pentadecanoyl-ACP + CoA ⇌ acyl carrier protein + fa6coa,Iso-C16:0 CoA Isohexadecanoyl-CoA  (cytoplasm)
   Genes: HK04_RS19015 or HK04_RS20460 or HK04_RS19480 or HK04_RS19625

7. 15-methyl-hexa-decanoyl-ACP[acyl-carrier-protein] transferase, EC 2.3.1.180
   15-methyl-hexa-decanoyl-ACP + CoA ⇌ acyl carrier protein + fa11coa, Iso-C17:0 CoA Isoheptadecanoyl-CoA  (cytoplasm)
   Genes: HK04_RS19015 or HK04_RS20460 or HK04_RS19625 or HK04_RS19480

8. 13-methyl-tetra-decanoyl-ACP[acyl-carrier-protein] transferase, EC 2.3.1.180
   13-methyl-tetra-decanoyl-ACP + CoA ⇌ acyl carrier protein + fa3coa,Iso-C15:0 CoA Isopentadecanoyl-CoA  (cytoplasm)
   Genes: HK04_RS19480 or HK04_RS19625 or HK04_RS19015 or HK04_RS20460

9. 12-methyl-tridecanoyl-ACP[acyl-carrier-protein] transferase, EC 2.3.1.180
   12-methyl-tridecanoyl-ACP + CoA ⇌ acyl carrier protein + fa1coa,Iso-C14:0 CoA Isotetradecanoyl-CoA  (cytoplasm)
   Genes: HK04_RS19015 or HK04_RS20460 or HK04_RS19625 or HK04_RS19480

10. 3-methylbutanoyl-CoA[acyl-carrier-protein] transferase, EC 2.3.1.180
   acyl carrier protein + Isovaleryl-CoA ⇌ 3-methylbutanoyl-ACP,isovaleryl-ACP + CoA  (cytoplasm)
   Genes: HK04_RS19015 or HK04_RS20460 or HK04_RS19480 or HK04_RS19625

11. hexadecanoyl-ACP[acyl-carrier-protein] transferase, EC 2.3.1.180
   CoA + Palmitoyl-ACP (n-C16:0ACP) ⇌ acyl carrier protein + Palmitoyl-CoA (n-C16:0CoA)  (cytoplasm)
   Genes: HK04_RS19480 or HK04_RS19625 or HK04_RS20460 or HK04_RS19015

12. stearyl-ACP[acyl-carrier-protein] transferase, EC 2.3.1.180
   CoA + Octadecanoyl-ACP (n-C18:0ACP) ⇌ acyl carrier protein + Stearoyl-CoA (n-C18:0CoA)  (cytoplasm)
   Genes: HK04_RS19015 or HK04_RS20460 or HK04_RS19625 or HK04_RS19480

13. tetradecanoyl-ACP[acyl-carrier-protein] transferase, EC 2.3.1.180
   CoA + Myristoyl-ACP (n-C14:0ACP) ⇌ acyl carrier protein + Tetradecanoyl-CoA (n-C14:0CoA)  (cytoplasm)
   Genes: HK04_RS19015 or HK04_RS20460 or HK04_RS19625 or HK04_RS19480

14. myristoyl-1-acylglycerol-3-phosphate O-acyltransferase, EC 2.3.1.51
   1-tetradecanoyl-sn-glycerol 3-phosphate + Tetradecanoyl-CoA (n-C14:0CoA) → CoA + 1,2-ditetradecanoyl-sn-glycerol 3-phosphate  (cytoplasm)
   Genes: HK04_RS02995 or HK04_RS19855 or HK04_RS0125830 or HK04_RS17890 or HK04_RS02990

15. CDP-diacylglycerol synthetase (n-C14:0), EC 2.7.7.41
   CTP + H+ + 1,2-ditetradecanoyl-sn-glycerol 3-phosphate → CDP-1,2-ditetradecanoylglycerol + Diphosphate  (cytoplasm)
   Genes: HK04_RS12680

16. Phosphatidylglycerol synthase (n-C14:0), EC 2.7.8.5
   CDP-1,2-ditetradecanoylglycerol + Glycerol 3-phosphate → CMP + H+ + Phosphatidylglycerophosphate (ditetradecanoyl, n-C14:0)  (cytoplasm)
   Genes: HK04_RS15540 or HK04_RS18175 or HK04_RS13230

17. Phosphatidylserine syntase (n-C14:0), EC 2.7.8.8
   CDP-1,2-ditetradecanoylglycerol + L-serine → CMP + H+ + phosphatidylserine (ditetradecanoyl, n-C14:0)  (cytoplasm)
   Genes: HK04_RS00895

18. Phosphatidylserine decarboxylase (n-C14:0), EC 4.1.1.65
   H+ + phosphatidylserine (ditetradecanoyl, n-C14:0) → CO2 + phosphatidylethanolamine (ditetradecanoyl, n-C14:0)  (cytoplasm)
   Genes: HK04_RS00890

19. stearoyl-1-acylglycerol-3-phosphate O-acyltransferase, EC 2.3.1.51
   1-octadecanoyl-sn-glycerol 3-phosphate + Stearoyl-CoA (n-C18:0CoA) → CoA + 1,2-dioctadecanoyl-sn-glycerol 3-phosphate  (cytoplasm)
   Genes: HK04_RS19855 or HK04_RS02995 or HK04_RS0125830 or HK04_RS02990 or HK04_RS17890

20. CDP-diacylglycerol synthetase (n-C18:0), EC 2.7.7.41
   CTP + H+ + 1,2-dioctadecanoyl-sn-glycerol 3-phosphate → CDP-1,2-dioctadecanoylglycerol + Diphosphate  (cytoplasm)
   Genes: HK04_RS12680

21. Phosphatidylglycerol synthase (n-C18:0), EC 2.7.8.5
   CDP-1,2-dioctadecanoylglycerol + Glycerol 3-phosphate → CMP + H+ + Phosphatidylglycerophosphate (dioctadecanoyl, n-C18:0)  (cytoplasm)
   Genes: HK04_RS13230 or HK04_RS15540 or HK04_RS18175

22. phosphatidylglycerol phosphate phosphatase (n-C18:0), EC 3.1.3.27
   H2O + Phosphatidylglycerophosphate (dioctadecanoyl, n-C18:0) → Phosphatidylglycerol (dioctadecanoyl, n-C18:0) + phosphate  (cytoplasm)

23. stearoyl-cardiolipin synthase, EC 2.7.8.-
   2 Phosphatidylglycerol (dioctadecanoyl, n-C18:0) ⇌ cardiolipin (tetraoctadecanoyl, n-C18:0) + Glycerol  (cytoplasm)

24. anteisoheptadecanoyl-cardiolipin synthase, EC 2.7.8.-
   2 Phosphatidylglycerol (14-methyl-hexadecanoyl, anteiso-C17) ⇌ cardiolipin (14-methyl-hexadecanoyl, anteiso-C17) + Glycerol  (cytoplasm)

25. isoheptadecanoyl-cardiolipin synthase, EC 2.7.8.-
   2 Phosphatidylglycerol (15-methyl-hexadecanoyl, iso-C17) ⇌ cardiolipin (15-methyl-hexadecanoyl, iso-C17) + Glycerol  (cytoplasm)

26. Glycerol Kinase, EC 2.7.1.30
   ATP + Glycerol → ADP + Glycerol 3-phosphate + H+  (cytoplasm)
   Genes: HK04_RS01975

27. anteisoheptadecanoyl-glycerol-3-phosphate O-acyltransferase, EC 2.3.1.15
   fa12coa,Anteiso-C17:0 CoA Anteisoheptadecanoyl-CoA + Glycerol 3-phosphate → 1-anteisoheptadecanoyl-sn-glycerol 3-phosphate (14-methyl-hexadecanoyl, anteiso-C17) + CoA  (cytoplasm)

28. anteisoheptadecanoyl-1-acylglycerol-3-phosphate O-acyltransferase, EC 2.3.1.51
   1-anteisoheptadecanoyl-sn-glycerol 3-phosphate (14-methyl-hexadecanoyl, anteiso-C17) + fa12coa,Anteiso-C17:0 CoA Anteisoheptadecanoyl-CoA → CoA + 1,2-dianteisoheptadecanoyl-sn-glycerol 3-phosphate (14-methyl-hexadecanoyl, anteiso-C17)  (cytoplasm)
   Genes: HK04_RS02990 or HK04_RS17890 or HK04_RS02995 or HK04_RS19855 or HK04_RS0125830

29. anteisoheptadecanoyl-phosphatidate cytidylyltransferase, EC 2.7.7.41
   CTP + H+ + 1,2-dianteisoheptadecanoyl-sn-glycerol 3-phosphate (14-methyl-hexadecanoyl, anteiso-C17) → CDP-1,2-dianteisoheptadecanoylglycerol (14-methyl-hexadecanoyl, anteiso-C17) + Diphosphate  (cytoplasm)
   Genes: HK04_RS12680

30. anteisoheptadecanoyl-CDPdiacylglycerolsn-glycerol-3-phosphate 3-phosphatidyltransferase, EC 2.7.8.5
   CDP-1,2-dianteisoheptadecanoylglycerol (14-methyl-hexadecanoyl, anteiso-C17) + Glycerol 3-phosphate → CMP + H+ + Phosphatidylglycerophosphate (14-methyl-hexadecanoyl, anteiso-C17)  (cytoplasm)
   Genes: HK04_RS18175 or HK04_RS15540 or HK04_RS13230

31. anteisoheptadecanoyl-Phosphatidylglycerophosphate phosphohydrolase, EC 3.1.3.27
   H2O + Phosphatidylglycerophosphate (14-methyl-hexadecanoyl, anteiso-C17) → Phosphatidylglycerol (14-methyl-hexadecanoyl, anteiso-C17) + phosphate  (cytoplasm)

32. anteisoheptadecanoyl-CDPdiacylglycerol-serine O-phosphatidyltransferase, EC 2.7.8.8
   CDP-1,2-dianteisoheptadecanoylglycerol (14-methyl-hexadecanoyl, anteiso-C17) + L-serine → CMP + H+ + Phosphatidylserine (14-methyl-hexadecanoyl, anteiso-C17)  (cytoplasm)
   Genes: HK04_RS00895

33. anteisoheptadecanoyl-phosphatidylserine decarboxylase, EC 4.1.1.65
   H+ + Phosphatidylserine (14-methyl-hexadecanoyl, anteiso-C17) → CO2 + Phosphatidylethanolamine (14-methyl-hexadecanoyl, anteiso-C17)  (cytoplasm)
   Genes: HK04_RS00890

34. anteisoheptadecanoyl-phosphatidic acid phosphatase, EC 3.1.3.4
   H2O + 1,2-dianteisoheptadecanoyl-sn-glycerol 3-phosphate (14-methyl-hexadecanoyl, anteiso-C17) → 1,2-Dianteisoheptadecanoyl-sn-glycerol + phosphate  (cytoplasm)

35. anteisoheptadecanoyl-UDP-glucosyltransferase (monoglucosyl)
   1,2-Dianteisoheptadecanoyl-sn-glycerol + UDPglucose ⇌ H+ + Monoglucosyl-1,2 dianteisoheptadecanoylglycerol + UDP  (cytoplasm)

36. anteisoheptadecanoyl-UDP-glucosyltransferase (diglucosyl)
   Monoglucosyl-1,2 dianteisoheptadecanoylglycerol + UDPglucose ⇌ Diglucosyl-1,2 dianteisoheptadecanoylglycerol + H+ + UDP  (cytoplasm)

37. isoheptadecanoyl-glycerol-3-phosphate O-acyltransferase, EC 2.3.1.15
   Glycerol 3-phosphate + fa11coa, Iso-C17:0 CoA Isoheptadecanoyl-CoA → 1-isoheptadecanoyl-sn-glycerol 3-phosphate (15-methyl-hexadecanoyl, iso-C17) + CoA  (cytoplasm)

38. isoheptadecanoyl-1-acylglycerol-3-phosphate O-acyltransferase, EC 2.3.1.51
   1-isoheptadecanoyl-sn-glycerol 3-phosphate (15-methyl-hexadecanoyl, iso-C17) + fa11coa, Iso-C17:0 CoA Isoheptadecanoyl-CoA → CoA + 1,2-diisoheptadecanoyl-sn-glycerol 3-phosphate (15-methyl-hexadecanoyl, iso-C17)  (cytoplasm)
   Genes: HK04_RS02990 or HK04_RS17890 or HK04_RS19855 or HK04_RS02995 or HK04_RS0125830

39. isoheptadecanoyl-phosphatidate cytidylyltransferase, EC 2.7.7.41
   CTP + H+ + 1,2-diisoheptadecanoyl-sn-glycerol 3-phosphate (15-methyl-hexadecanoyl, iso-C17) → CDP-1,2-diisoheptadecanoylglycerol (15-methyl-hexadecanoyl, iso-C17) + Diphosphate  (cytoplasm)
   Genes: HK04_RS12680

40. isoheptadecanoyl-CDPdiacylglycerolsn-glycerol-3-phosphate 3-phosphatidyltransferase, EC 2.7.8.5
   CDP-1,2-diisoheptadecanoylglycerol (15-methyl-hexadecanoyl, iso-C17) + Glycerol 3-phosphate → CMP + H+ + Phosphatidylglycerophosphate (15-methyl-hexadecanoyl, iso-C17)  (cytoplasm)
   Genes: HK04_RS13230 or HK04_RS15540 or HK04_RS18175

41. isoheptadecanoyl-Phosphatidylglycerophosphate phosphohydrolase, EC 3.1.3.27
   H2O + Phosphatidylglycerophosphate (15-methyl-hexadecanoyl, iso-C17) → Phosphatidylglycerol (15-methyl-hexadecanoyl, iso-C17) + phosphate  (cytoplasm)

42. isoheptadecanoyl-CDPdiacylglycerol-serine O-phosphatidyltransferase, EC 2.7.8.8
   CDP-1,2-diisoheptadecanoylglycerol (15-methyl-hexadecanoyl, iso-C17) + L-serine → CMP + H+ + Phosphatidylserine (15-methyl-hexadecanoyl, iso-C17)  (cytoplasm)
   Genes: HK04_RS00895

43. isoheptadecanoyl-phosphatidylserine decarboxylase, EC 4.1.1.65
   H+ + Phosphatidylserine (15-methyl-hexadecanoyl, iso-C17) → CO2 + Phosphatidylethanolamine (15-methyl-hexadecanoyl, iso-C17)  (cytoplasm)
   Genes: HK04_RS00890

44. isoheptadecanoyl-phosphatidic acid phosphatase, EC 3.1.3.4
   H2O + 1,2-diisoheptadecanoyl-sn-glycerol 3-phosphate (15-methyl-hexadecanoyl, iso-C17) → 1,2-Diisoheptadecanoyl-sn-glycerol + phosphate  (cytoplasm)

45. glycerol-3-phosphate cytidylyltransferase, EC 2.7.7.39
   CTP + Glycerol 3-phosphate + H+ → CDPglycerol + Diphosphate  (cytoplasm)

46. Glycerol-3-Phosphate Dehydrogenase (NAD), EC 1.1.1.94
   Glycerol 3-phosphate + NAD+ ⇌ Dihydroxyacetone phosphate + H+ + NADH  (cytoplasm)
   Genes: HK04_RS12105 or HK04_RS08685

47. Alkaline Phosphatase, EC 3.1.3.1
   Dihydroxyacetone phosphate + H2O → glycerone + phosphate  (cytoplasm)
   Genes: HK04_RS03355

48. glycerol-3-phosphate dehydrogenase (NADP), EC 1.1.1.94
   Glycerol 3-phosphate + NADP+ → Dihydroxyacetone phosphate + H+ + NADPH  (cytoplasm)
   Genes: HK04_RS12105 or HK04_RS08685

49. Phosphatidylglycerol synthase (n-C12:0), EC 2.7.8.5
   CDP-1,2-didodecanoylglycerol + Glycerol 3-phosphate → CMP + H+ + Phosphatidylglycerophosphate (didodecanoyl, n-C12:0)  (cytoplasm)
   Genes: HK04_RS15540 or HK04_RS18175 or HK04_RS13230

50. Phosphatidylglycerol synthase (n-C14:1), EC 2.7.8.5
   CDP-1,2-ditetradec-7-enoylglycerol + Glycerol 3-phosphate → CMP + H+ + Phosphatidylglycerophosphate (ditetradec-7-enoyl, n-C14:1)  (cytoplasm)
   Genes: HK04_RS15540 or HK04_RS18175 or HK04_RS13230

51. Phosphatidylglycerol synthase (n-C16:0), EC 2.7.8.5
   CDP-1,2-dihexadecanoylglycerol + Glycerol 3-phosphate → CMP + H+ + Phosphatidylglycerophosphate (dihexadecanoyl, n-C16:0)  (cytoplasm)
   Genes: HK04_RS13230 or HK04_RS15540 or HK04_RS18175

52. Phosphatidylglycerol synthase (n-C16:1), EC 2.7.8.5
   CDP-1,2-dihexadec-9-enoylglycerol + Glycerol 3-phosphate → CMP + H+ + Phosphatidylglycerophosphate (dihexadec-9-enoyl, n-C16:1)  (cytoplasm)
   Genes: HK04_RS18175 or HK04_RS15540 or HK04_RS13230

53. Phosphatidylglycerol synthase (n-C18:1), EC 2.7.8.5
   CDP-1,2-dioctadec-11-enoylglycerol + Glycerol 3-phosphate → CMP + H+ + Phosphatidylglycerophosphate (dioctadec-11-enoyl, n-C18:1)  (cytoplasm)
   Genes: HK04_RS15540 or HK04_RS18175 or HK04_RS13230

54. anteisopentadecanoyl-CDPdiacylglycerolsn-glycerol-3-phosphate 3-phosphatidyltransferase, EC 2.7.8.5
   CDP-1,2-dianteisopentadecanoylglycerol (12-methyl-tetradecanoyl, anteiso-C15) + Glycerol 3-phosphate → CMP + H+ + Phosphatidylglycerophosphate (12-methyl-tetradecanoyl, anteiso-C15)  (cytoplasm)
   Genes: HK04_RS15540 or HK04_RS18175 or HK04_RS13230

55. isotetradecanoyl-CDPdiacylglycerolsn-glycerol-3-phosphate 3-phosphatidyltransferase, EC 2.7.8.5
   CDP-1,2-diisotetradecanoylglycerol (12-methyl-tridecanoyl, iso-C14) + Glycerol 3-phosphate → CMP + H+ + Phosphatidylglycerophosphate (12-methyltridecanoyl, iso-C14)  (cytoplasm)
   Genes: HK04_RS13230 or HK04_RS18175 or HK04_RS15540

56. isopentadecanoyl-CDPdiacylglycerolsn-glycerol-3-phosphate 3-phosphatidyltransferase, EC 2.7.8.5
   CDP-1,2-diisopentadecanoylglycerol (13-methyl-tetradecanoyl, iso-C15) + Glycerol 3-phosphate → CMP + H+ + Phosphatidylglycerophosphate (13-methyltetradecanoyl, iso-C15)  (cytoplasm)
   Genes: HK04_RS13230 or HK04_RS18175 or HK04_RS15540

57. isohexadecanoyl-CDPdiacylglycerolsn-glycerol-3-phosphate 3-phosphatidyltransferase, EC 2.7.8.5
   CDP-1,2-diisohexadecanoylglycerol (14-methyl-pentadecanoyl, iso-C16) + Glycerol 3-phosphate → CMP + H+ + Phosphatidylglycerophosphate (14-methylpentadecanoyl, iso-C16)  (cytoplasm)
   Genes: HK04_RS15540 or HK04_RS18175 or HK04_RS13230

58. Phosphatidylserine syntase (n-C18:0), EC 2.7.8.8
   CDP-1,2-dioctadecanoylglycerol + L-serine → CMP + H+ + phosphatidylserine (dioctadecanoyl, n-C18:0)  (cytoplasm)
   Genes: HK04_RS00895

59. Phosphatidylserine decarboxylase (n-C18:0), EC 4.1.1.65
   H+ + phosphatidylserine (dioctadecanoyl, n-C18:0) → CO2 + phosphatidylethanolamine (dioctadecanoyl, n-C18:0)  (cytoplasm)
   Genes: HK04_RS00890

60. palmitoyl-1-acylglycerol-3-phosphate O-acyltransferase, EC 2.3.1.51
   1-hexadecanoyl-sn-glycerol 3-phosphate + Palmitoyl-CoA (n-C16:0CoA) → CoA + 1,2-dihexadecanoyl-sn-glycerol 3-phosphate  (cytoplasm)
   Genes: HK04_RS0125830 or HK04_RS02995 or HK04_RS19855 or HK04_RS17890 or HK04_RS02990

61. CDP-diacylglycerol synthetase (n-C16:0), EC 2.7.7.41
   CTP + H+ + 1,2-dihexadecanoyl-sn-glycerol 3-phosphate → CDP-1,2-dihexadecanoylglycerol + Diphosphate  (cytoplasm)
   Genes: HK04_RS12680

62. Phosphatidylserine syntase (n-C16:0), EC 2.7.8.8
   CDP-1,2-dihexadecanoylglycerol + L-serine → CMP + H+ + phosphatidylserine (dihexadecanoyl, n-C16:0)  (cytoplasm)
   Genes: HK04_RS00895

63. Phosphatidylserine decarboxylase (n-C16:0), EC 4.1.1.65
   H+ + phosphatidylserine (dihexadecanoyl, n-C16:0) → CO2 + phosphatidylethanolamine (dihexadecanoyl, n-C16:0)  (cytoplasm)
   Genes: HK04_RS00890

64. isotetradecanoyl-1-acylglycerol-3-phosphate O-acyltransferase, EC 2.3.1.51
   1-isotetradecanoyl-sn-glycerol 3-phosphate (12-methyl-tridecanoyl, iso-C14) + fa1coa,Iso-C14:0 CoA Isotetradecanoyl-CoA → CoA + H+ + 1,2-diisotetradecanoyl-sn-glycerol 3-phosphate (12-methyl-tridecanoyl, iso-C14)  (cytoplasm)
   Genes: HK04_RS02995 or HK04_RS19855 or HK04_RS0125830 or HK04_RS17890 or HK04_RS02990

65. isotetradecanoyl-phosphatidate cytidylyltransferase, EC 2.7.7.41
   CTP + H+ + 1,2-diisotetradecanoyl-sn-glycerol 3-phosphate (12-methyl-tridecanoyl, iso-C14) → CDP-1,2-diisotetradecanoylglycerol (12-methyl-tridecanoyl, iso-C14) + Diphosphate  (cytoplasm)
   Genes: HK04_RS12680

66. isotetradecanoyl-CDPdiacylglycerol-serine O-phosphatidyltransferase, EC 2.7.8.8
   CDP-1,2-diisotetradecanoylglycerol (12-methyl-tridecanoyl, iso-C14) + L-serine → CMP + H+ + Phosphatidylserine (12-methyl-tridecanoyl, iso-C14)  (cytoplasm)
   Genes: HK04_RS00895

67. isotetradecanoyl-phosphatidylserine decarboxylase, EC 4.1.1.65
   H+ + Phosphatidylserine (12-methyl-tridecanoyl, iso-C14) → CO2 + Phosphatidylethanolamine (12-methyl-tridecanoyl, iso-C14)  (cytoplasm)
   Genes: HK04_RS00890

68. isopentadecanoyl-1-acylglycerol-3-phosphate O-acyltransferase, EC 2.3.1.51
   1-isopentadecanoyl-sn-glycerol 3-phosphate (13-methyl-tetradecanoyl, iso-C15) + fa3coa,Iso-C15:0 CoA Isopentadecanoyl-CoA → CoA + H+ + 1,2-diisopentadecanoyl-sn-glycerol 3-phosphate (13-methyl-tetradecanoyl, iso-C15)  (cytoplasm)
   Genes: HK04_RS02995 or HK04_RS19855 or HK04_RS0125830 or HK04_RS17890 or HK04_RS02990

69. isopentadecanoyl-phosphatidate cytidylyltransferase, EC 2.7.7.41
   CTP + H+ + 1,2-diisopentadecanoyl-sn-glycerol 3-phosphate (13-methyl-tetradecanoyl, iso-C15) → CDP-1,2-diisopentadecanoylglycerol (13-methyl-tetradecanoyl, iso-C15) + Diphosphate  (cytoplasm)
   Genes: HK04_RS12680

70. isopentadecanoyl-CDPdiacylglycerol-serine O-phosphatidyltransferase, EC 2.7.8.8
   CDP-1,2-diisopentadecanoylglycerol (13-methyl-tetradecanoyl, iso-C15) + L-serine → CMP + H+ + Phosphatidylserine (13-methyl-tetradecanoyl, iso-C15)  (cytoplasm)
   Genes: HK04_RS00895

71. isopentadecanoyl-phosphatidylserine decarboxylase, EC 4.1.1.65
   H+ + Phosphatidylserine (13-methyl-tetradecanoyl, iso-C15) → CO2 + Phosphatidylethanolamine (13-methyl-tetradecanoyl, iso-C15)  (cytoplasm)
   Genes: HK04_RS00890

72. isohexadecanoyl-1-acylglycerol-3-phosphate O-acyltransferase, EC 2.3.1.51
   1-isohexadecanoyl-sn-glycerol 3-phosphate (14-methyl-pentadecanoyl, iso-C16) + fa6coa,Iso-C16:0 CoA Isohexadecanoyl-CoA → CoA + H+ + 1,2-diisohexadecanoyl-sn-glycerol 3-phosphate (14-methyl-pentadecanoyl, iso-C16)  (cytoplasm)
   Genes: HK04_RS0125830 or HK04_RS02995 or HK04_RS19855 or HK04_RS02990 or HK04_RS17890

73. isohexadecanoyl-phosphatidate cytidylyltransferase, EC 2.7.7.41
   CTP + H+ + 1,2-diisohexadecanoyl-sn-glycerol 3-phosphate (14-methyl-pentadecanoyl, iso-C16) → CDP-1,2-diisohexadecanoylglycerol (14-methyl-pentadecanoyl, iso-C16) + Diphosphate  (cytoplasm)
   Genes: HK04_RS12680

74. isohexadecanoyl-CDPdiacylglycerol-serine O-phosphatidyltransferase, EC 2.7.8.8
   CDP-1,2-diisohexadecanoylglycerol (14-methyl-pentadecanoyl, iso-C16) + L-serine → CMP + H+ + Phosphatidylserine (14-methyl-pentadecanoyl, iso-C16)  (cytoplasm)
   Genes: HK04_RS00895

75. isohexadecanoyl-phosphatidylserine decarboxylase, EC 4.1.1.65
   H+ + Phosphatidylserine (14-methyl-pentadecanoyl, iso-C16) → CO2 + Phosphatidylethanolamine (14-methyl-pentadecanoyl, iso-C16)  (cytoplasm)
   Genes: HK04_RS00890

76. anteisopentadecanoyl-1-acylglycerol-3-phosphate O-acyltransferase, EC 2.3.1.51
   1-anteisopentadecanoyl-sn-glycerol 3-phosphate (12-methyl-tetradecanoyl, anteiso-C15) + fa4coa,Anteiso-C15:0 CoA Anteisopentadecanoyl-CoA → CoA + H+ + 1,2-dianteisopentadecanoyl-sn-glycerol 3-phosphate (12-methyl-tetradecanoyl, anteiso-C15)  (cytoplasm)
   Genes: HK04_RS0125830 or HK04_RS02995 or HK04_RS19855 or HK04_RS02990 or HK04_RS17890

77. anteisopentadecanoyl-phosphatidate cytidylyltransferase, EC 2.7.7.41
   CTP + H+ + 1,2-dianteisopentadecanoyl-sn-glycerol 3-phosphate (12-methyl-tetradecanoyl, anteiso-C15) → CDP-1,2-dianteisopentadecanoylglycerol (12-methyl-tetradecanoyl, anteiso-C15) + Diphosphate  (cytoplasm)
   Genes: HK04_RS12680

78. anteisopentadecanoyl-CDPdiacylglycerol-serine O-phosphatidyltransferase, EC 2.7.8.8
   CDP-1,2-dianteisopentadecanoylglycerol (12-methyl-tetradecanoyl, anteiso-C15) + L-serine → CMP + H+ + Phosphatidylserine (12-methyl-tetradecanoyl, anteiso-C15)  (cytoplasm)
   Genes: HK04_RS00895

79. anteisopentadecanoyl-phosphatidylserine decarboxylase, EC 4.1.1.65
   H+ + Phosphatidylserine (12-methyl-tetradecanoyl, anteiso-C15) → CO2 + Phosphatidylethanolamine (12-methyl-tetradecanoyl, anteiso-C15)  (cytoplasm)
   Genes: HK04_RS00890

80. CDP-diacylglycerol synthetase (n-C12:0), EC 2.7.7.41
   CTP + H+ + 1,2-didodecanoyl-sn-glycerol 3-phosphate → CDP-1,2-didodecanoylglycerol + Diphosphate  (cytoplasm)
   Genes: HK04_RS12680

81. Phosphatidylserine syntase (n-C12:0), EC 2.7.8.8
   CDP-1,2-didodecanoylglycerol + L-serine → CMP + H+ + phosphatidylserine (didodecanoyl, n-C12:0)  (cytoplasm)
   Genes: HK04_RS00895

82. Phosphatidylserine decarboxylase (n-C12:0), EC 4.1.1.65
   H+ + phosphatidylserine (didodecanoyl, n-C12:0) → CO2 + phosphatidylethanolamine (didodecanoyl, n-C12:0)  (cytoplasm)
   Genes: HK04_RS00890

83. 1-tetradecanoyl-sn-glycerol 3-phosphate O-acyltransferase (n-C14:0), EC 2.3.1.51
   1-tetradecanoyl-sn-glycerol 3-phosphate + Myristoyl-ACP (n-C14:0ACP) → acyl carrier protein + 1,2-ditetradecanoyl-sn-glycerol 3-phosphate  (cytoplasm)
   Genes: HK04_RS19855 or HK04_RS02995 or HK04_RS0125830 or HK04_RS02990 or HK04_RS17890

84. 1-tetradec-7-enoyl-sn-glycerol 3-phosphate O-acyltransferase (n-C14:1), EC 2.3.1.51
   1-tetradec-7-enoyl-sn-glycerol 3-phosphate + cis-tetradec-7-enoyl-[acyl-carrier protein] (n-C14:1) → acyl carrier protein + 1,2-ditetradec-7-enoyl-sn-glycerol 3-phosphate  (cytoplasm)
   Genes: HK04_RS17890 or HK04_RS02990 or HK04_RS0125830 or HK04_RS02995 or HK04_RS19855

85. CDP-diacylglycerol synthetase (n-C14:1), EC 2.7.7.41
   CTP + H+ + 1,2-ditetradec-7-enoyl-sn-glycerol 3-phosphate → CDP-1,2-ditetradec-7-enoylglycerol + Diphosphate  (cytoplasm)
   Genes: HK04_RS12680

86. Phosphatidylserine syntase (n-C14:1), EC 2.7.8.8
   CDP-1,2-ditetradec-7-enoylglycerol + L-serine → CMP + H+ + phosphatidylserine (ditetradec-7-enoyl, n-C14:1)  (cytoplasm)
   Genes: HK04_RS00895

87. Phosphatidylserine decarboxylase (n-C14:1), EC 4.1.1.65
   H+ + phosphatidylserine (ditetradec-7-enoyl, n-C14:1) → CO2 + phosphatidylethanolamine (ditetradec-7-enoyl, n-C14:1)  (cytoplasm)
   Genes: HK04_RS00890

88. 1-hexadecanoyl-sn-glycerol 3-phosphate O-acyltransferase (n-C16:0), EC 2.3.1.51
   1-hexadecanoyl-sn-glycerol 3-phosphate + Palmitoyl-ACP (n-C16:0ACP) → acyl carrier protein + 1,2-dihexadecanoyl-sn-glycerol 3-phosphate  (cytoplasm)
   Genes: HK04_RS02990 or HK04_RS17890 or HK04_RS0125830 or HK04_RS02995 or HK04_RS19855

89. 1-hexadec-7-enoyl-sn-glycerol 3-phosphate O-acyltransferase (n-C16:1), EC 2.3.1.51
   1-hexadec-9-enoyl-sn-glycerol 3-phosphate + cis-hexadec-9-enoyl-[acyl-carrier protein] (n-C16:1) → acyl carrier protein + 1,2-dihexadec-9-enoyl-sn-glycerol 3-phosphate  (cytoplasm)
   Genes: HK04_RS0125830 or HK04_RS19855 or HK04_RS02995 or HK04_RS17890 or HK04_RS02990

90. CDP-diacylglycerol synthetase (n-C16:1), EC 2.7.7.41
   CTP + H+ + 1,2-dihexadec-9-enoyl-sn-glycerol 3-phosphate → CDP-1,2-dihexadec-9-enoylglycerol + Diphosphate  (cytoplasm)
   Genes: HK04_RS12680

91. Phosphatidylserine syntase (n-C16:1), EC 2.7.8.8
   CDP-1,2-dihexadec-9-enoylglycerol + L-serine → CMP + H+ + phosphatidylserine (dihexadec-9-enoyl, n-C16:1)  (cytoplasm)
   Genes: HK04_RS00895

92. Phosphatidylserine decarboxylase (n-C16:1), EC 4.1.1.65
   H+ + phosphatidylserine (dihexadec-9-enoyl, n-C16:1) → CO2 + phosphatidylethanolamine (dihexadec-9enoyl, n-C16:1)  (cytoplasm)
   Genes: HK04_RS00890

93. 1-octadecanoyl-sn-glycerol 3-phosphate O-acyltransferase (n-C18:0), EC 2.3.1.51
   1-octadecanoyl-sn-glycerol 3-phosphate + Octadecanoyl-ACP (n-C18:0ACP) → acyl carrier protein + 1,2-dioctadecanoyl-sn-glycerol 3-phosphate  (cytoplasm)
   Genes: HK04_RS17890 or HK04_RS02990 or HK04_RS0125830 or HK04_RS19855 or HK04_RS02995

94. 1-octadec-7-enoyl-sn-glycerol 3-phosphate O-acyltransferase (n-C18:1), EC 2.3.1.51
   1-octadec-11-enoyl-sn-glycerol 3-phosphate + cis-octadec-11-enoyl-[acyl-carrier protein] (n-C18:1) → acyl carrier protein + 1,2-dioctadec-11-enoyl-sn-glycerol 3-phosphate  (cytoplasm)
   Genes: HK04_RS02995 or HK04_RS19855 or HK04_RS0125830 or HK04_RS02990 or HK04_RS17890

95. CDP-diacylglycerol synthetase (n-C18:1), EC 2.7.7.41
   CTP + H+ + 1,2-dioctadec-11-enoyl-sn-glycerol 3-phosphate → CDP-1,2-dioctadec-11-enoylglycerol + Diphosphate  (cytoplasm)
   Genes: HK04_RS12680

96. Phosphatidylserine syntase (n-C18:1), EC 2.7.8.8
   CDP-1,2-dioctadec-11-enoylglycerol + L-serine → CMP + H+ + phosphatidylserine (dioctadec-11-enoyl, n-C18:1)  (cytoplasm)
   Genes: HK04_RS00895

97. Phosphatidylserine decarboxylase (n-C18:1), EC 4.1.1.65
   H+ + phosphatidylserine (dioctadec-11-enoyl, n-C18:1) → CO2 + phosphatidylethanolamine (dioctadec-11-enoyl, n-C18:1)  (cytoplasm)
   Genes: HK04_RS00890

98. 6-carboxyhexanoate-CoA ligase, EC 6.2.1.14
   ATP + CoA + Pimelate → AMP + Pimeloyl-CoA + Diphosphate  (cytoplasm)

99. diacylglycerol kinase (n-C18:0), EC 2.7.1.107
   1,2-Diacyl-sn-glycerol (dioctadecanoyl, n-C18:0) + ATP → ADP + H+ + 1,2-dioctadecanoyl-sn-glycerol 3-phosphate  (cytoplasm)

100. Glycerophosphodiester Phosphodiesterase (Glycerophosphocholine), EC 3.1.4.2, 3.1.4.46
   sn-Glycero-3-phosphocholine + H2O → Choline + Glycerol 3-phosphate + H+  (cytoplasm)
   Genes: HK04_RS03190 or HK04_RS01210

101. Lysophospholipase L1 (2-acylglycerophosphotidate, n-C12:0), EC 3.1.1.5
   1-acyl-sn-glycerol 3-phosphate(2-) + H2O → laurate + Glycerol 3-phosphate + H+  (cytoplasm)
   Genes: HK04_RS12810 or HK04_RS05970 or HK04_RS05435

102. Lysophospholipase L1 (2-acylglycerophosphotidate, n-C14:0), EC 3.1.1.5
   1-tetradecanoyl-sn-glycerol 3-phosphate + H2O → Glycerol 3-phosphate + H+ + tetradecanoate (n-C14:0)  (cytoplasm)
   Genes: HK04_RS12810 or HK04_RS05970 or HK04_RS05435

103. Lysophospholipase L1 (2-acylglycerophosphotidate, n-C14:1), EC 3.1.1.5
   1-tetradec-7-enoyl-sn-glycerol 3-phosphate + H2O → Glycerol 3-phosphate + H+ + tetradecenoate (n-C14:1)  (cytoplasm)
   Genes: HK04_RS05970 or HK04_RS12810 or HK04_RS05435

104. Lysophospholipase L1 (2-acylglycerophosphotidate, n-C16:0), EC 3.1.1.5
   1-hexadecanoyl-sn-glycerol 3-phosphate + H2O → Glycerol 3-phosphate + H+ + Hexadecanoate (n-C16:0)  (cytoplasm)
   Genes: HK04_RS05435 or HK04_RS05970 or HK04_RS12810

105. Lysophospholipase L1 (2-acylglycerophosphotidate, n-C16:1), EC 3.1.1.5
   1-hexadec-9-enoyl-sn-glycerol 3-phosphate + H2O → Glycerol 3-phosphate + H+ + Hexadecenoate (n-C16:1)  (cytoplasm)
   Genes: HK04_RS05970 or HK04_RS12810 or HK04_RS05435

106. Lysophospholipase L1 (2-acylglycerophosphotidate, n-C18:0), EC 3.1.1.5
   1-octadecanoyl-sn-glycerol 3-phosphate + H2O → Glycerol 3-phosphate + H+ + octadecanoate (n-C18:0)  (cytoplasm)
   Genes: HK04_RS05970 or HK04_RS12810 or HK04_RS05435

107. Lysophospholipase L1 (2-acylglycerophosphotidate, n-C18:1), EC 3.1.1.5
   1-octadec-11-enoyl-sn-glycerol 3-phosphate + H2O → Glycerol 3-phosphate + H+ + octadecenoate (n-C18:1)  (cytoplasm)
   Genes: HK04_RS05435 or HK04_RS12810 or HK04_RS05970

108. Lysophospholipase L1 (2-acylglycerophosphoethanolamine, n-C12:0), EC 3.1.1.5
   1-Acyl-sn-glycero-3-phosphoethanolamine (n-C12:0) + H2O → laurate + sn-Glycero-3-phosphoethanolamine + H+  (cytoplasm)
   Genes: HK04_RS05970 or HK04_RS12810 or HK04_RS05435

109. Glycerophosphodiester phosphodiesterase (Glycerophosphoethanolamine), EC 3.1.4.46
   sn-Glycero-3-phosphoethanolamine + H2O → Ethanolamine + Glycerol 3-phosphate + H+  (cytoplasm)
   Genes: HK04_RS01210 or HK04_RS03190

110. Lysophospholipase L1 (2-acylglycerophosphoethanolamine, n-C14:0), EC 3.1.1.5
   1-Acyl-sn-glycero-3-phosphoethanolamine (n-C14:0) + H2O → sn-Glycero-3-phosphoethanolamine + H+ + tetradecanoate (n-C14:0)  (cytoplasm)
   Genes: HK04_RS12810 or HK04_RS05970 or HK04_RS05435

111. Lysophospholipase L1 (2-acylglycerophosphoethanolamine, n-C14:1), EC 3.1.1.5
   1-Acyl-sn-glycero-3-phosphoethanolamine (n-C14:1) + H2O → sn-Glycero-3-phosphoethanolamine + H+ + tetradecenoate (n-C14:1)  (cytoplasm)
   Genes: HK04_RS05435 or HK04_RS12810 or HK04_RS05970

112. Lysophospholipase L1 (2-acylglycerophosphoethanolamine, n-C16:0), EC 3.1.1.5
   1-Acyl-sn-glycero-3-phosphoethanolamine (n-C16:0) + H2O → sn-Glycero-3-phosphoethanolamine + H+ + Hexadecanoate (n-C16:0)  (cytoplasm)
   Genes: HK04_RS12810 or HK04_RS05970 or HK04_RS05435

113. Lysophospholipase L1 (2-acylglycerophosphoethanolamine, n-C16:1), EC 3.1.1.5
   1-Acyl-sn-glycero-3-phosphoethanolamine (n-C16:1) + H2O → sn-Glycero-3-phosphoethanolamine + H+ + Hexadecenoate (n-C16:1)  (cytoplasm)
   Genes: HK04_RS05435 or HK04_RS05970 or HK04_RS12810

114. Lysophospholipase L1 (2-acylglycerophosphoethanolamine, n-C18:0), EC 3.1.1.5
   1-Acyl-sn-glycero-3-phosphoethanolamine (n-C18:0) + H2O → sn-Glycero-3-phosphoethanolamine + H+ + octadecanoate (n-C18:0)  (cytoplasm)
   Genes: HK04_RS05435 or HK04_RS05970 or HK04_RS12810

115. Lysophospholipase L1 (2-acylglycerophosphoethanolamine, n-C18:1), EC 3.1.1.5
   1-Acyl-sn-glycero-3-phosphoethanolamine (n-C18:1) + H2O → sn-Glycero-3-phosphoethanolamine + H+ + octadecenoate (n-C18:1)  (cytoplasm)
   Genes: HK04_RS05435 or HK04_RS05970 or HK04_RS12810

116. Lysophospholipase L1 (2-acylglycerophosphoglycerol, n-C12:0), EC 3.1.1.5
   1-Acyl-sn-glycero-3-phosphoglycerol (n-C12:0) + H2O → laurate + Glycerophosphoglycerol + H+  (cytoplasm)
   Genes: HK04_RS05435 or HK04_RS12810 or HK04_RS05970

117. Glycerophosphodiester phosphodiesterase (Glycerophosphoglycerol), EC 3.1.4.46
   Glycerophosphoglycerol + H2O → Glycerol 3-phosphate + Glycerol + H+  (cytoplasm)
   Genes: HK04_RS01210 or HK04_RS03190

118. Lysophospholipase L1 (2-acylglycerophosphoglycerol, n-C14:0), EC 3.1.1.5
   1-Acyl-sn-glycero-3-phosphoglycerol (n-C14:0) + H2O → Glycerophosphoglycerol + H+ + tetradecanoate (n-C14:0)  (cytoplasm)
   Genes: HK04_RS05970 or HK04_RS12810 or HK04_RS05435

119. Lysophospholipase L1 (2-acylglycerophosphoglycerol, n-C14:1), EC 3.1.1.5
   1-Acyl-sn-glycero-3-phosphoglycerol (n-C14:1) + H2O → Glycerophosphoglycerol + H+ + tetradecenoate (n-C14:1)  (cytoplasm)
   Genes: HK04_RS05435 or HK04_RS12810 or HK04_RS05970

120. Lysophospholipase L1 (2-acylglycerophosphoglycerol, n-C16:0), EC 3.1.1.5
   1-Acyl-sn-glycero-3-phosphoglycerol (n-C16:0) + H2O → Glycerophosphoglycerol + H+ + Hexadecanoate (n-C16:0)  (cytoplasm)
   Genes: HK04_RS05435 or HK04_RS12810 or HK04_RS05970

121. Lysophospholipase L1 (2-acylglycerophosphoglycerol, n-C16:1), EC 3.1.1.5
   1-Acyl-sn-glycero-3-phosphoglycerol (n-C16:1) + H2O → Glycerophosphoglycerol + H+ + Hexadecenoate (n-C16:1)  (cytoplasm)
   Genes: HK04_RS05435 or HK04_RS05970 or HK04_RS12810

122. Lysophospholipase L1 (2-acylglycerophosphoglycerol, n-C18:0), EC 3.1.1.5
   1-Acyl-sn-glycero-3-phosphoglycerol (n-C18:0) + H2O → Glycerophosphoglycerol + H+ + octadecanoate (n-C18:0)  (cytoplasm)
   Genes: HK04_RS05970 or HK04_RS12810 or HK04_RS05435

123. Lysophospholipase L1 (2-acylglycerophosphoglycerol, n-C18:1), EC 3.1.1.5
   1-Acyl-sn-glycero-3-phosphoglycerol (n-C18:1) + H2O → Glycerophosphoglycerol + H+ + octadecenoate (n-C18:1)  (cytoplasm)
   Genes: HK04_RS05435 or HK04_RS05970 or HK04_RS12810

124. Lysophospholipase L2 (2-acylglycerophosphotidate, n-C12:0), EC 3.1.1.5
   2-dodecanoyl-sn-glycerol 3-phosphate + H2O → laurate + Glycerol 3-phosphate + 2 H+  (cytoplasm)
   Genes: HK04_RS05435 or HK04_RS05970 or HK04_RS12810

125. Lysophospholipase L2 (2-acylglycerophosphotidate, n-C14:0), EC 3.1.1.5
   2-tetradecanoyl-sn-glycerol 3-phosphate + H2O → Glycerol 3-phosphate + 2 H+ + tetradecanoate (n-C14:0)  (cytoplasm)
   Genes: HK04_RS05435 or HK04_RS05970 or HK04_RS12810

126. Lysophospholipase L2 (2-acylglycerophosphotidate, n-C14:1), EC 3.1.1.5
   2-tetradec-7-enoyl-sn-glycerol 3-phosphate + H2O → Glycerol 3-phosphate + 2 H+ + tetradecenoate (n-C14:1)  (cytoplasm)
   Genes: HK04_RS05435 or HK04_RS05970 or HK04_RS12810

127. Lysophospholipase L2 (2-acylglycerophosphotidate, n-C16:0), EC 3.1.1.5
   2-hexadecanoyl-sn-glycerol 3-phosphate + H2O → Glycerol 3-phosphate + 2 H+ + Hexadecanoate (n-C16:0)  (cytoplasm)
   Genes: HK04_RS12810 or HK04_RS05970 or HK04_RS05435

128. Lysophospholipase L2 (2-acylglycerophosphotidate, n-C16:1), EC 3.1.1.5
   2-hexadec-9-enoyl-sn-glycerol 3-phosphate + H2O → Glycerol 3-phosphate + 2 H+ + Hexadecenoate (n-C16:1)  (cytoplasm)
   Genes: HK04_RS05435 or HK04_RS12810 or HK04_RS05970

129. Lysophospholipase L2 (2-acylglycerophosphotidate, n-C18:0), EC 3.1.1.5
   2-octadecanoyl-sn-glycerol 3-phosphate + H2O → Glycerol 3-phosphate + 2 H+ + octadecanoate (n-C18:0)  (cytoplasm)
   Genes: HK04_RS05435 or HK04_RS12810 or HK04_RS05970

130. Lysophospholipase L2 (2-acylglycerophosphotidate, n-C18:1), EC 3.1.1.5
   2-octadec-11-enoyl-sn-glycerol 3-phosphate + H2O → Glycerol 3-phosphate + 2 H+ + octadecenoate (n-C18:1)  (cytoplasm)
   Genes: HK04_RS05435 or HK04_RS05970 or HK04_RS12810

131. Lysophospholipase L2 (2-acylglycerophosphoethanolamine, n-C12:0), EC 3.1.1.5
   2-Acyl-sn-glycero-3-phosphoethanolamine (n-C12:0) + H2O → laurate + sn-Glycero-3-phosphoethanolamine + H+  (cytoplasm)
   Genes: HK04_RS05435 or HK04_RS05970 or HK04_RS12810

132. Lysophospholipase L2 (2-acylglycerophosphoethanolamine, n-C14:0), EC 3.1.1.5
   2-Acyl-sn-glycero-3-phosphoethanolamine (n-C14:0) + H2O → sn-Glycero-3-phosphoethanolamine + H+ + tetradecanoate (n-C14:0)  (cytoplasm)
   Genes: HK04_RS05435 or HK04_RS05970 or HK04_RS12810

133. Lysophospholipase L2 (2-acylglycerophosphoethanolamine, n-C14:1), EC 3.1.1.5
   2-Acyl-sn-glycero-3-phosphoethanolamine (n-C14:1) + H2O → sn-Glycero-3-phosphoethanolamine + H+ + tetradecenoate (n-C14:1)  (cytoplasm)
   Genes: HK04_RS05435 or HK04_RS05970 or HK04_RS12810

134. Lysophospholipase L2 (2-acylglycerophosphoethanolamine, n-C16:0), EC 3.1.1.5
   2-Acyl-sn-glycero-3-phosphoethanolamine (n-C16:0) + H2O → sn-Glycero-3-phosphoethanolamine + H+ + Hexadecanoate (n-C16:0)  (cytoplasm)
   Genes: HK04_RS05435 or HK04_RS12810 or HK04_RS05970

135. Lysophospholipase L2 (2-acylglycerophosphoethanolamine, n-C16:1), EC 3.1.1.5
   2-Acyl-sn-glycero-3-phosphoethanolamine (n-C16:1) + H2O → sn-Glycero-3-phosphoethanolamine + H+ + Hexadecenoate (n-C16:1)  (cytoplasm)
   Genes: HK04_RS05435 or HK04_RS05970 or HK04_RS12810

136. Lysophospholipase L2 (2-acylglycerophosphoethanolamine, n-C18:0), EC 3.1.1.5
   2-Acyl-sn-glycero-3-phosphoethanolamine (n-C18:0) + H2O → sn-Glycero-3-phosphoethanolamine + H+ + octadecanoate (n-C18:0)  (cytoplasm)
   Genes: HK04_RS05970 or HK04_RS12810 or HK04_RS05435

137. Lysophospholipase L2 (2-acylglycerophosphoethanolamine, n-C18:1), EC 3.1.1.5
   2-Acyl-sn-glycero-3-phosphoethanolamine (n-C18:1) + H2O → sn-Glycero-3-phosphoethanolamine + H+ + octadecenoate (n-C18:1)  (cytoplasm)
   Genes: HK04_RS05970 or HK04_RS12810 or HK04_RS05435

138. Lysophospholipase L2 (2-acylglycerophosphoglycerol, n-C12:0), EC 3.1.1.5
   2-Acyl-sn-glycero-3-phosphoglycerol (n-C12:0) + H2O → laurate + Glycerophosphoglycerol + H+  (cytoplasm)
   Genes: HK04_RS05435 or HK04_RS05970 or HK04_RS12810

139. Lysophospholipase L2 (2-acylglycerophosphoglycerol, n-C14:0), EC 3.1.1.5
   2-Acyl-sn-glycero-3-phosphoglycerol (n-C14:0) + H2O → Glycerophosphoglycerol + H+ + tetradecanoate (n-C14:0)  (cytoplasm)
   Genes: HK04_RS05435 or HK04_RS05970 or HK04_RS12810

140. Lysophospholipase L2 (2-acylglycerophosphoglycerol, n-C14:1), EC 3.1.1.5
   2-Acyl-sn-glycero-3-phosphoglycerol (n-C14:1) + H2O → Glycerophosphoglycerol + H+ + tetradecenoate (n-C14:1)  (cytoplasm)
   Genes: HK04_RS05435 or HK04_RS05970 or HK04_RS12810

141. Lysophospholipase L2 (2-acylglycerophosphoglycerol, n-C16:0), EC 3.1.1.5
   2-Acyl-sn-glycero-3-phosphoglycerol (n-C16:0) + H2O → Glycerophosphoglycerol + H+ + Hexadecanoate (n-C16:0)  (cytoplasm)
   Genes: HK04_RS05970 or HK04_RS12810 or HK04_RS05435

142. Lysophospholipase L2 (2-acylglycerophosphoglycerol, n-C16:1), EC 3.1.1.5
   2-Acyl-sn-glycero-3-phosphoglycerol (n-C16:1) + H2O → Glycerophosphoglycerol + H+ + Hexadecenoate (n-C16:1)  (cytoplasm)
   Genes: HK04_RS05970 or HK04_RS12810 or HK04_RS05435

143. Lysophospholipase L2 (2-acylglycerophosphoglycerol, n-C18:0), EC 3.1.1.5
   2-Acyl-sn-glycero-3-phosphoglycerol (n-C18:0) + H2O → Glycerophosphoglycerol + H+ + octadecanoate (n-C18:0)  (cytoplasm)
   Genes: HK04_RS05435 or HK04_RS12810 or HK04_RS05970

144. Lysophospholipase L2 (2-acylglycerophosphoglycerol, n-C18:1), EC 3.1.1.5
   2-Acyl-sn-glycero-3-phosphoglycerol (n-C18:1) + H2O → Glycerophosphoglycerol + H+ + octadecenoate (n-C18:1)  (cytoplasm)
   Genes: HK04_RS12810 or HK04_RS05970 or HK04_RS05435

Genes: HK04_RS19625, HK04_RS19480, HK04_RS20460, HK04_RS19015, HK04_RS02995, HK04_RS19855, HK04_RS0125830, HK04_RS17890, HK04_RS02990, HK04_RS03355, HK04_RS12680, HK04_RS12105, HK04_RS08685, HK04_RS01975, HK04_RS03190, HK04_RS01210, HK04_RS12810, HK04_RS05970, HK04_RS05435, HK04_RS15540, HK04_RS18175, HK04_RS13230, HK04_RS00890, HK04_RS00895

Subsystem: Glycerophospholipid metabolism